A KEGG organism pathway
Organism: Streptomyces goshikiensis (Prokaryotes > Bacteria > Actinomycetota > Streptomyces) (part 6 of 9)
Derived from the reference map by orthology, which does not show that the pathway is active here.

[Further reactions]
* Pyridoxine phosphate <=> Pyridoxal phosphate. Pyridoxine phosphate + Oxygen <=> Hydrogen peroxide + Pyridoxal phosphate (R00278, EC 1.4.3.5). Catalysed by pyridoxamine 5'-phosphate oxidase: PET44_14395, pdxH (PET44_14645).
* L-4-Hydroxyphenylglycine + L-Arginine + L-Serine <=> Nocardicin G. 5 ATP + 3 L-4-Hydroxyphenylglycine + L-Arginine + L-Serine + H2O <=> 5 AMP + 5 Diphosphate + Nocardicin G + L-4-Hydroxyphenylglycyl-L-arginine (R10880). Catalysed by MbtH protein: PET44_31140, PET44_31165, PET44_35005.
* D-Galactonate <=> 2-Dehydro-3-deoxy-D-galactonate. D-Galactonate <=> 2-Dehydro-3-deoxy-D-galactonate + H2O (R03033, EC 4.2.1.6). Catalysed by galactonate dehydratase: dgoD (PET44_33180).
* Thiamin monophosphate <=> Thiamine. Thiamin monophosphate + H2O <=> Thiamine + Orthophosphate (R02135, EC 3.1.3.100). Catalysed by ribosome biogenesis GTPase / thiamine phosphate phosphatase: rsgA (PET44_21610), rsgA (PET44_25385), rsgA (PET44_35300).
* 2-trans,6-trans-Farnesal <=> Farnesoic acid. 2-trans,6-trans-Farnesal + NAD+ + H2O <=> Farnesoic acid + NADH + H+ (R08146, EC 1.2.1.3). Catalysed by aldehyde dehydrogenase (NAD+): PET44_07460, PET44_10385, PET44_18110, PET44_20305, PET44_26585.
* 5-Amino-6-(1-D-ribitylamino)uracil <=> 5-Amino-5-(4-hydroxybenzyl)-6-(D-ribitylimino)-5,6-dihydrouracil. 5-Amino-6-(1-D-ribitylamino)uracil + L-Tyrosine + S-Adenosyl-L-methionine <=> 5-Amino-5-(4-hydroxybenzyl)-6-(D-ribitylimino)-5,6-dihydrouracil + Iminoglycine + L-Methionine + 5'-Deoxyadenosine (R12161, EC 2.5.1.147). Catalysed by FO synthase: PET44_14130.
* 5-Amino-5-(4-hydroxybenzyl)-6-(D-ribitylimino)-5,6-dihydrouracil <=> 7,8-Didemethyl-8-hydroxy-5-deazariboflavin. 5-Amino-5-(4-hydroxybenzyl)-6-(D-ribitylimino)-5,6-dihydrouracil + S-Adenosyl-L-methionine <=> 7,8-Didemethyl-8-hydroxy-5-deazariboflavin + Ammonia + L-Methionine + 5'-Deoxyadenosine (R12162, EC 4.3.1.32). Catalysed by FO synthase: PET44_14130.
* (2S)-Lactyl-2-diphospho-5'-guanosine + 7,8-Didemethyl-8-hydroxy-5-deazariboflavin <=> Coenzyme F420-0. 7,8-Didemethyl-8-hydroxy-5-deazariboflavin + (2S)-Lactyl-2-diphospho-5'-guanosine <=> Coenzyme F420-0 + GMP (R09398, EC 2.7.8.28). Catalysed by LPPG:FO 2-phospho-L-lactate transferase: cofD (PET44_13115).
* Coenzyme F420-0 <=> Coenzyme F420-1. Coenzyme F420-0 + GTP + L-Glutamate <=> Coenzyme F420-1 + GDP + Orthophosphate (R09399, EC 6.3.2.31). Catalysed by dehydro coenzyme F420 reductase / coenzyme F420-0:L-glutamate ligase / coenzyme F420-1:gamma-L-glutamate ligase: PET44_13120.
* Coenzyme F420-1 <=> Coenzyme F420. Coenzyme F420-1 + GTP + L-Glutamate <=> Coenzyme F420 + GDP + Orthophosphate (R09400, EC 6.3.2.34). Catalysed by dehydro coenzyme F420 reductase / coenzyme F420-0:L-glutamate ligase / coenzyme F420-1:gamma-L-glutamate ligase: PET44_13120.
* L-Threonine <=> 2-Oxobutanoate. L-Threonine <=> 2-Oxobutanoate + Ammonia (R00996, EC 4.3.1.19). Catalysed by threonine dehydratase: PET44_05245, ilvA (PET44_20500).
* (Gal)1 (GlcNAc)2 (S)1 <=> (Gal)1 (GlcNAc)1 (S)1. G13074 + H2O <=> G01391 + N-Acetyl-D-glucosamine (R07809, EC 3.2.1.52). Catalysed by hexosaminidase: PET44_12060, PET44_12770, PET44_28975.
* (Gal)1 (GlcNAc)2 (S)2 <=> (Gal)1 (GlcNAc)1 (S)1. G13073 + H2O <=> G01391 + N-Acetyl-D-glucosamine 6-sulfate (R07810, EC 3.2.1.52). Catalysed by hexosaminidase: PET44_12060, PET44_12770, PET44_28975.
* L-Cystathionine <=> L-Cysteine. L-Cystathionine + H2O <=> L-Cysteine + Ammonia + 2-Oxobutanoate (R01001, EC 4.4.1.1). Catalysed by cystathionine gamma-lyase: PET44_16340.
* O-Demethyl-N-demethyl-staurosporine <=> 3'-Demethylstaurosporine (R11129). Catalysed by N-methyltransferase StaMA: PET44_01190.
* 3,4-Dihydro-2-methylene-3-oxo-2H-1,4-benzoxazine-5-carboxylate <=> 3,4-Dihydro-7-hydroxy-2-methylene-3-oxo-2H-1,4-benzoxazine-5-carboxylate (R11363, EC 1.14.-.-). Catalysed by cytochrome P450 hydroxylase: PET44_33830, PET44_34955.
* 3,4-Dihydro-7-hydroxy-2-methylene-3-oxo-2H-1,4-benzoxazine-5-carboxylate <=> 3,4-Dihydro-7-methoxy-2-methylene-3-oxo-2H-1,4-benzoxazine-5-carboxylic acid (R11364, EC 2.1.1.-). Catalysed by O-methyltransferase: PET44_34950.
* N-Acetyl-D-mannosamine 6-phosphate <=> N-Acetylneuraminate 9-phosphate. N-Acetylneuraminate 9-phosphate + Orthophosphate <=> N-Acetyl-D-mannosamine 6-phosphate + Phosphoenolpyruvate + H2O (R04435, EC 2.5.1.56). Catalysed by N-acetylneuraminate synthase: PET44_20175.
* Very-long-chain acyl-CoA <=> Very-long-chain alpha-carboxyacyl-CoA. ATP + Very-long-chain acyl-CoA + HCO3- <=> ADP + Orthophosphate + Very-long-chain alpha-carboxyacyl-CoA (R13256, EC 6.4.1.-). Catalysed by acetyl-CoA/propionyl-CoA/long-chain acyl-CoA carboxylase, biotin carboxylase, biotin carboxyl carrier protein: PET44_20380; propionyl-CoA/long-chain acyl-CoA carboxylase carboxyl transferase subunit: PET44_20405; acyl-CoA carboxylase epsilon subunit: PET44_20400.
* (2R)-O-Phospho-3-sulfolactate <=> (2R)-3-Sulfolactate. (2R)-O-Phospho-3-sulfolactate + H2O <=> (2R)-3-Sulfolactate + Orthophosphate (R05789, EC 3.1.3.71). Catalysed by 2-phosphosulfolactate phosphatase: PET44_02070.
* (2R)-3-Sulfolactate <=> 3-Sulfopyruvate. (2R)-3-Sulfolactate + NAD+ <=> 3-Sulfopyruvate + NADH + H+ (R07136, EC 1.1.1.37). Catalysed by malate dehydrogenase: PET44_19985.
* L-Aspartate 4-semialdehyde <=> L-2,4-Diaminobutanoate. L-Glutamate + L-Aspartate 4-semialdehyde <=> 2-Oxoglutarate + L-2,4-Diaminobutanoate (R06977, EC 2.6.1.76). Catalysed by diaminobutyrate-2-oxoglutarate transaminase: PET44_24265.
* Propanoyl-CoA <=> Propenoyl-CoA. Propanoyl-CoA + Oxygen <=> Propenoyl-CoA + Hydrogen peroxide (R12356, EC 1.3.3.6). Catalysed by acyl-CoA oxidase: PET44_02040.
* 3-Oxopropanoate <=> Acetyl-CoA. 3-Oxopropanoate + CoA + NAD+ <=> Acetyl-CoA + CO2 + NADH + H+ (R00705, EC 1.2.1.18, 1.2.1.27). Catalysed by malonate-semialdehyde dehydrogenase (acetylating) / methylmalonate-semialdehyde dehydrogenase: PET44_11855, PET44_27765.
* 3-Oxopropanoate <=> Acetyl-CoA. 3-Oxopropanoate + CoA + NADP+ <=> Acetyl-CoA + CO2 + NADPH + H+ (R00706, EC 1.2.1.18). Catalysed by malonate-semialdehyde dehydrogenase (acetylating) / methylmalonate-semialdehyde dehydrogenase: PET44_11855, PET44_27765.
* 8-Demethyl-8-(2,3-di-O-methyl-alpha-L-rhamnosyl)tetracenomycin C <=> 8-Demethyl-8-(2,3,4-tri-O-methyl-alpha-L-rhamnosyl)tetracenomycin C. S-Adenosyl-L-methionine + 8-Demethyl-8-(2,3-di-O-methyl-alpha-L-rhamnosyl)tetracenomycin C <=> S-Adenosyl-L-homocysteine + 8-Demethyl-8-(2,3,4-tri-O-methyl-alpha-L-rhamnosyl)tetracenomycin C (R10958, EC 2.1.1.307). Catalysed by 8-demethyl-8-(2,3-dimethoxy-alpha-L-rhamnosyl)tetracenomycin-C 4'-O-methyltransferase: PET44_28280.
* (GalNAc)2 (GlcA)1 (S)1 <=> DWA-2. G13043 + H2O <=> DWA-2 + N-Acetylgalactosamine (R07824, EC 3.2.1.35). Catalysed by hyaluronoglucosaminidase: PET44_11680.
* Acetoacetate <=> (R)-3-Hydroxybutanoate. (R)-3-Hydroxybutanoate + NAD+ <=> Acetoacetate + NADH + H+ (R01361, EC 1.1.1.30). Catalysed by 3-hydroxybutyrate dehydrogenase: PET44_30180.
* L-Serine <=> Pyruvate. L-Serine <=> Pyruvate + Ammonia (R00220, EC 4.3.1.17, 4.3.1.19). Catalysed by L-serine dehydratase: PET44_22820; threonine dehydratase: PET44_05245, ilvA.
* 3-Aminopropanal <=> beta-Alanine. 3-Aminopropanal + NAD+ + H2O <=> beta-Alanine + NADH + H+ (R00904, EC 1.2.1.3). Catalysed by aldehyde dehydrogenase (NAD+): PET44_07460, PET44_10385, PET44_18110, PET44_20305, PET44_26585.
* L-Aspartate <=> (2S)-2-Nitrobutanedioate. L-Aspartate + 3 NADPH + 3 H+ + 3 Oxygen <=> (2S)-2-Nitrobutanedioate + 3 NADP+ + 4 H2O (R12907, EC 1.14.13.248). Catalysed by L-aspartate N-monooxygenase (nitrosuccinate-forming): PET44_33955.
* (2S)-2-Nitrobutanedioate <=> Nitrite. (2S)-2-Nitrobutanedioate <=> Fumarate + Nitrite (R12947, EC 4.3.99.5). Catalysed by nitrosuccinate lyase: pcaB (PET44_33950).
* 8-Amino-7-(carboxyamino)nonanoate <=> Dethiobiotin. 8-Amino-7-(carboxyamino)nonanoate + ATP <=> Dethiobiotin + ADP + Orthophosphate (R12934, EC 6.3.3.3). Catalysed by dethiobiotin synthetase: bioD.
* UDP-N-acetyl-alpha-D-glucosamine <=> UDP-N-acetyl-2-amino-2-deoxy-D-glucuronate. UDP-N-acetyl-alpha-D-glucosamine + 2 NAD+ + H2O <=> UDP-N-acetyl-2-amino-2-deoxy-D-glucuronate + 2 NADH + 2 H+ (R00421, EC 1.1.1.136). Catalysed by UDP-N-acetyl-D-glucosamine dehydrogenase: PET44_19780.
* Decaprenol phosphate + UDP-N-acetyl-D-glucosamine <=> GlcNAc-pyrophosphoryldecaprenol. UDP-N-acetyl-D-glucosamine + Decaprenol phosphate <=> UMP + GlcNAc-pyrophosphoryldecaprenol (R12075, EC 2.7.8.35). Catalysed by UDP-GlcNAc:undecaprenyl-phosphate/decaprenyl-phosphate GlcNAc-1-phosphate transferase: PET44_22280.
* 1D-myo-Inositol 3-phosphate <=> myo-Inositol. 1D-myo-Inositol 3-phosphate + H2O <=> myo-Inositol + Orthophosphate (R01187, EC 3.1.3.25). Catalysed by myo-inositol-1(or 4)-monophosphatase: PET44_24550, PET44_27465, PET44_31760.
* N4-Acetylaminobutanal <=> 4-Acetamidobutanoate. N4-Acetylaminobutanal + NAD+ + H2O <=> 4-Acetamidobutanoate + NADH + H+ (R05050, EC 1.2.1.3). Catalysed by aldehyde dehydrogenase (NAD+): PET44_07460, PET44_10385, PET44_18110, PET44_20305, PET44_26585.
* L-Tyrosine <=> 3,4-Dihydroxy-L-phenylalanine. L-Tyrosine + Oxygen <=> 3,4-Dihydroxy-L-phenylalanine + H2O (R00731, EC 1.14.18.1). Catalysed by tyrosinase: PET44_29135, PET44_29205.
* 1-Acyl-sn-glycerol 3-phosphate <=> Phosphatidate. Phosphatidate + CoA <=> 1-Acyl-sn-glycerol 3-phosphate + Acyl-CoA (R02241, EC 2.3.1.51). Catalysed by 1-acyl-sn-glycerol-3-phosphate acyltransferase: PET44_06785, PET44_07725, PET44_09490, PET44_27180.
* 1,2-Diacyl-sn-glycerol <=> Triacylglycerol. Triacylglycerol + CoA <=> 1,2-Diacyl-sn-glycerol + Acyl-CoA (R02251, EC 2.3.1.20). Catalysed by wax synthase / diacylglycerol O-acyltransferase: PET44_05130.
* 2-Hydroxy-5-methyl-1-naphthoate <=> 2,7-Dihydroxy-5-methyl-1-naphthoate. 2-Hydroxy-5-methyl-1-naphthoate + 2 Reduced ferredoxin + 2 H+ + Oxygen <=> 2,7-Dihydroxy-5-methyl-1-naphthoate + 2 Oxidized ferredoxin + H2O (R10796, EC 1.14.15.31). Catalysed by 2-hydroxy-5-methyl-1-naphthoate 7-hydroxylase: PET44_01195, PET44_03995, PET44_05295, PET44_34990.
* dTDP-4-amino-4,6-dideoxy-D-glucose <=> dTDP-3-oxo-4,6-dideoxy-D-glucose. dTDP-4-amino-4,6-dideoxy-D-glucose + S-Adenosyl-L-methionine + Reduced acceptor <=> dTDP-3-oxo-4,6-dideoxy-D-glucose + Ammonia + L-Methionine + 5'-Deoxyadenosine + Acceptor (R08583, EC 4.3.1.30). Catalysed by dTDP-4-amino-4,6-dideoxy-D-glucose ammonia-lyase: desII (PET44_28285).
* cis-4-Hydroxy-D-proline <=> 1-Pyrroline-4-hydroxy-2-carboxylate. cis-4-Hydroxy-D-proline + Acceptor <=> 1-Pyrroline-4-hydroxy-2-carboxylate + Reduced acceptor (R11428, EC 1.5.99.-). Catalysed by D-hydroxyproline dehydrogenase subunit beta: PET44_24845; D-hydroxyproline dehydrogenase subunit alpha: PET44_24855.
* 1-Pyrroline-4-hydroxy-2-carboxylate <=> 2,5-Dioxopentanoate. 1-Pyrroline-4-hydroxy-2-carboxylate + H2O <=> 2,5-Dioxopentanoate + Ammonia (R02280, EC 3.5.4.22). Catalysed by 1-pyrroline-4-hydroxy-2-carboxylate deaminase: PET44_24860.
* 2,5-Dioxopentanoate <=> 2-Oxoglutarate. 2,5-Dioxopentanoate + NADP+ + H2O <=> 2-Oxoglutarate + NADPH + H+ (R00264, EC 1.2.1.3). Catalysed by aldehyde dehydrogenase (NAD+): PET44_07460, PET44_10385, PET44_18110, PET44_20305, PET44_26585.
* Prephenate <=> 3-(4-Hydroxyphenyl)pyruvate. Prephenate + NAD+ <=> 3-(4-Hydroxyphenyl)pyruvate + CO2 + NADH + H+ (R01728, EC 1.3.1.12). Catalysed by prephenate dehydrogenase: PET44_34935.
* Benzaldehyde <=> Benzoate. Benzaldehyde + NAD+ + H2O <=> Benzoate + NADH + H+ (R01419, EC 1.2.1.28). Catalysed by benzaldehyde dehydrogenase (NAD): PET44_28155.
* (R)-2-Aza-beta-tyrosyl-[pcp] <=> (R)-2-Aza-3-chloro-beta-tyrosyl-[pcp]. (R)-2-Aza-beta-tyrosyl-[pcp] + FADH2 + Cl- + Oxygen + H+ <=> (R)-2-Aza-3-chloro-beta-tyrosyl-[pcp] + FAD + 2 H2O (R11393, EC 1.14.19.-). Catalysed by flavin reductase: PET44_34895.
* L-Ornithine <=> D-Ornithine (R00672, EC 5.1.1.10). Catalysed by amino-acid racemase: PET44_02800.
* L-Arogenate <=> L-Phenylalanine. L-Arogenate <=> L-Phenylalanine + H2O + CO2 (R00691, EC 4.2.1.51). Catalysed by prephenate dehydratase: pheA.
* N-Acetyl-D-mannosamine <=> N-Acetylneuraminate. N-Acetylneuraminate + Orthophosphate <=> N-Acetyl-D-mannosamine + Phosphoenolpyruvate + H2O (R01804, EC 2.5.1.56). Catalysed by N-acetylneuraminate synthase: PET44_20175.
* L-Glutamate 5-semialdehyde <=> L-Glutamate. L-Glutamate 5-semialdehyde + NADP+ + H2O <=> L-Glutamate + NADPH + H+ (R13148, EC 1.2.1.88). Catalysed by 1-pyrroline-5-carboxylate dehydrogenase: pruA (PET44_23085).
* Betaine aldehyde <=> Betaine. Betaine aldehyde + NAD+ + H2O <=> Betaine + NADH + 2 H+ (R02565, EC 1.2.1.8). Catalysed by betaine-aldehyde dehydrogenase: PET44_23685, PET44_23735, PET44_27350.
* Betaine aldehyde <=> Betaine. Betaine aldehyde + NADP+ + H2O <=> Betaine + NADPH + 2 H+ (R02566, EC 1.2.1.8). Catalysed by betaine-aldehyde dehydrogenase: PET44_23685, PET44_23735, PET44_27350.
* Nitrite <=> Ammonia. Ammonia + 3 NAD+ + 2 H2O <=> Nitrite + 3 NADH + 3 H+ (R00787, EC 1.7.1.15). Catalysed by nitrite reductase (NADH) large subunit: nirB (PET44_10985); nitrite reductase (NADH) small subunit: nirD (PET44_10990).
* Starch <=> D-Glucose 1-phosphate. Starch + Orthophosphate <=> Amylose + D-Glucose 1-phosphate (R02111, EC 2.4.1.1). Catalysed by glycogen phosphorylase: glgP (PET44_22635); 4-alpha-glucanotransferase: PET44_11670.
* GDP-4-dehydro-6-deoxy-D-mannose <=> GDP-L-fucose. GDP-L-fucose + NADP+ <=> GDP-4-dehydro-6-deoxy-D-mannose + NADPH + H+ (R05692, EC 1.1.1.271). Catalysed by GDP-L-fucose synthase: PET44_22665.
* Hexadecanoic acid <=> Palmitoyl-CoA. ATP + Hexadecanoic acid + CoA <=> AMP + Palmitoyl-CoA + Diphosphate (R01280, EC 6.2.1.3). Catalysed by long-chain-fatty-acid---CoA ligase: PET44_03350, PET44_04575, PET44_07395, PET44_09535, PET44_11220, PET44_18885, PET44_26290, PET44_33415.
* Ubiquinone + NADH + H+ => Ubiquinol + NAD+. Ubiquinone + NADH + H+ + 4 H+ <=> Ubiquinol + NAD+ + 4 H+ (R11945, EC 7.1.1.2). Catalysed by NADH-quinone oxidoreductase subunit A: PET44_19000, PET44_19155; NADH-quinone oxidoreductase subunit B: PET44_19005, PET44_19160; NADH-quinone oxidoreductase subunit C: PET44_19010; NADH-quinone oxidoreductase subunit D: PET44_18240, PET44_19015; NADH-quinone oxidoreductase subunit E: nuoE (PET44_19020); NADH-quinone oxidoreductase subunit F: nuoF (PET44_19025); NADH-quinone oxidoreductase subunit G: PET44_19030; NADH-quinone oxidoreductase subunit H: nuoH (PET44_19035), PET44_19170; NADH-quinone oxidoreductase subunit I: nuoI (PET44_19040), PET44_19175; NADH-quinone oxidoreductase subunit J: PET44_19045, PET44_19180; NADH-quinone oxidoreductase subunit K: nuoK (PET44_19050), nuoK (PET44_19185); NADH-quinone oxidoreductase subunit L: nuoL (PET44_19055), PET44_19190; NADH-quinone oxidoreductase subunit M: PET44_19060, PET44_19195; NADH-quinone oxidoreductase subunit N: nuoN (PET44_19065), PET44_19200.
* D-Ribose 5-phosphate <=> 5-Phospho-alpha-D-ribose 1-diphosphate. ATP + D-Ribose 5-phosphate <=> AMP + 5-Phospho-alpha-D-ribose 1-diphosphate (R01049, EC 2.7.6.1). Catalysed by ribose-phosphate pyrophosphokinase: PET44_13510.
* D-Ribose 5-phosphate + D-Glyceraldehyde 3-phosphate + L-Glutamine <=> Pyridoxal phosphate. D-Ribose 5-phosphate + D-Glyceraldehyde 3-phosphate + L-Glutamine <=> Pyridoxal phosphate + L-Glutamate + 3 H2O + Orthophosphate (R10089, EC 4.3.3.6). Catalysed by pyridoxal 5'-phosphate synthase pdxS subunit: pdxS (PET44_06545); pyridoxal 5'-phosphate synthase pdxT subunit: pdxT (PET44_06540).
* 2-Oxoadipate <=> Glutaryl-CoA. 2-Oxoadipate + CoA + NAD+ <=> Glutaryl-CoA + CO2 + NADH + H+ (R01933, EC 1.2.1.-). Catalysed by dihydrolipoyl dehydrogenase: lpdA.
* Cadaverine <=> N-Hydroxycadaverine. Cadaverine + FADH2 + Oxygen <=> N-Hydroxycadaverine + FAD + H2O (R13598, EC 1.14.13.-). Catalysed by putrescine/cadaverine/1,3-diaminopropane N-hydroxylase: PET44_08820, PET44_12045.
* Malonyl-[acyl-carrier protein] + Hexadecanoyl-[acp] <=> 3-Oxostearoyl-[acp]. Hexadecanoyl-[acp] + Malonyl-[acyl-carrier protein] <=> 3-Oxostearoyl-[acp] + Acyl-carrier protein + CO2 (R07762, EC 2.3.1.179). Catalysed by 3-oxoacyl-[acyl-carrier-protein] synthase II: fabF, PET44_31915, PET44_35155.
* 3-Oxostearoyl-[acp] <=> (3R)-3-Hydroxyoctadecanoyl-[acyl-carrier protein]. 3-Oxostearoyl-[acp] + NADPH + H+ <=> (3R)-3-Hydroxyoctadecanoyl-[acyl-carrier protein] + NADP+ (R07763, EC 1.1.1.100). Catalysed by 3-oxoacyl-[acyl-carrier protein] reductase: fabG, PET44_08165, PET44_08905, PET44_24075, PET44_28395, PET44_32800.
* Retinol <=> Retinal. Retinol + NAD+ <=> Retinal + NADH + H+ (R02124, EC 1.1.1.1). Catalysed by S-(hydroxymethyl)glutathione dehydrogenase / alcohol dehydrogenase: PET44_07455, PET44_10300.
* CoA <=> Acyl-carrier protein. CoA + Apo-[acyl-carrier protein] <=> Adenosine 3',5'-bisphosphate + Acyl-carrier protein (R01625, EC 2.7.8.7, 2.7.8.-). Catalysed by holo-[acyl-carrier protein] synthase: PET44_19625; 4'-phosphopantetheinyl transferase: PET44_03210, PET44_11830.
* Hexadecanoyl-[acp] <=> Hexadecenoyl-[acyl-carrier protein]. Hexadecanoyl-[acp] + 2 Reduced ferredoxin + Oxygen + 2 H+ <=> Hexadecenoyl-[acyl-carrier protein] + 2 Oxidized ferredoxin + 2 H2O (R08161, EC 1.14.19.2). Catalysed by acyl-[acyl-carrier protein] desaturase: PET44_26470.
* Malonyl-CoA <=> 3-Hydroxyhexadeca-4,6,8,10,12,14-hexaenoyl-[acp]. 8 Malonyl-CoA + 7 NADPH + 7 H+ + Acyl-carrier protein <=> 3-Hydroxyhexadeca-4,6,8,10,12,14-hexaenoyl-[acp] + 8 CoA + 8 CO2 + 6 H2O + 7 NADP+ (R11435). Catalysed by enediyne polyketide synthase: PET44_34885.
* Acetoacetyl-CoA <=> Acetoacetate. ATP + Acetoacetate + CoA <=> AMP + Diphosphate + Acetoacetyl-CoA (R01357, EC 6.2.1.16). Catalysed by acetoacetyl-CoA synthetase: PET44_05715.
* Acetoacetyl-CoA <=> (S)-3-Hydroxybutanoyl-CoA. (S)-3-Hydroxybutanoyl-CoA + NADP+ <=> Acetoacetyl-CoA + NADPH + H+ (R01976, EC 1.1.1.157). Catalysed by 3-hydroxybutyryl-CoA dehydrogenase: PET44_03080, PET44_06925, PET44_16775, PET44_22360, PET44_26115, PET44_27740.
* (S)-3-Hydroxybutanoyl-CoA <=> (R)-3-Hydroxybutanoyl-CoA (R03276, EC 5.1.2.3). Catalysed by 3-hydroxyacyl-CoA dehydrogenase / enoyl-CoA hydratase / 3-hydroxybutyryl-CoA epimerase: PET44_26535.
* Butanoyl-CoA <=> Crotonoyl-CoA. Butanoyl-CoA + NADP+ <=> Crotonoyl-CoA + NADPH + H+ (R09738, EC 1.3.1.86). Catalysed by crotonyl-CoA reductase: ccrA (PET44_03090), ccrA (PET44_26105).
* Crotonoyl-CoA <=> Butanoyl-CoA. Butanoyl-CoA + NAD+ <=> Crotonoyl-CoA + NADH + H+ (R01171, EC 1.3.1.44). Catalysed by enoyl-[acyl-carrier protein] reductase / trans-2-enoyl-CoA reductase (NAD+): fabV.
* 3-Oxopropanoate <=> beta-Alanine. beta-Alanine + 2-Oxoglutarate <=> 3-Oxopropanoate + L-Glutamate (R00908, EC 2.6.1.19, 2.6.1.55). Catalysed by 4-aminobutyrate aminotransferase: PET44_25975; 4-aminobutyrate aminotransferase / (S)-3-amino-2-methylpropionate transaminase / 5-aminovalerate transaminase: gabT; taurine---2-oxoglutarate transaminase: PET44_17095, PET44_17595.
* Propanoyl-CoA <=> Propanoyl phosphate. Propanoyl-CoA + Orthophosphate <=> Propanoyl phosphate + CoA (R00921, EC 2.3.1.8). Catalysed by phosphate acetyltransferase: pta.
* Propanoyl-CoA <=> 2-Methylacetoacetyl-CoA. Propanoyl-CoA + Acetyl-CoA <=> CoA + 2-Methylacetoacetyl-CoA (R00927, EC 2.3.1.16). Catalysed by acetyl-CoA acyltransferase: PET44_10315, PET44_25035.
* Propanoyl-CoA <=> Enzyme N6-(S-propyldihydrolipoyl)lysine. Propanoyl-CoA + Enzyme N6-(dihydrolipoyl)lysine <=> CoA + Enzyme N6-(S-propyldihydrolipoyl)lysine (R10998, EC 2.3.1.168). Catalysed by 2-oxoisovalerate dehydrogenase E2 component (dihydrolipoyl transacylase): PET44_16800, PET44_16880.
* L-Glutamate <=> L-Glutamine. L-Glutamine + H2O <=> L-Glutamate + Ammonia (R00256, EC 3.5.1.2, 6.3.5.5). Catalysed by glutaminase: PET44_18945; carbamoyl-phosphate synthase large subunit: carB; carbamoyl-phosphate synthase small subunit: carA; phosphoribosylformylglycinamidine synthase subunit PurQ / glutaminase: purQ.
* L-Glutamate <=> D-Glutamate (R00260, EC 5.1.1.3). Catalysed by glutamate racemase: PET44_04880.
* 2-Oxoglutarate <=> L-Glutamate. 2 L-Glutamate + NADP+ <=> L-Glutamine + 2-Oxoglutarate + NADPH + H+ (R00114, EC 1.4.1.13). Catalysed by glutamate synthase (NADPH) large chain: gltB; glutamate synthase (NADPH) small chain: PET44_08990, PET44_14020.
* L-Glutamate <=> (S)-1-Pyrroline-5-carboxylate. (S)-1-Pyrroline-5-carboxylate + NAD+ + 2 H2O <=> L-Glutamate + NADH + H+ (R00707, EC 1.2.1.88). Catalysed by 1-pyrroline-5-carboxylate dehydrogenase: pruA.
* 2-Oxoglutarate <=> L-Glutamate. L-Glutamate + NAD+ + H2O <=> 2-Oxoglutarate + Ammonia + NADH + H+ (R00243, EC 1.4.1.2). Catalysed by glutamate dehydrogenase: PET44_12935.
* Glyoxylate <=> 2-Hydroxy-3-oxopropanoate. 2 Glyoxylate <=> 2-Hydroxy-3-oxopropanoate + CO2 (R00013, EC 4.1.1.47). Catalysed by tartronate-semialdehyde synthase: gcl (PET44_25640).
* (4R)-4-Hydroxy-2-oxoglutarate <=> L-erythro-4-Hydroxyglutamate. L-erythro-4-Hydroxyglutamate + 2-Oxoglutarate <=> (4R)-4-Hydroxy-2-oxoglutarate + L-Glutamate (R05052, EC 2.6.1.1). Catalysed by aspartate aminotransferase: PET44_19310; aspartate aminotransferase: PET44_27320.
* L-erythro-4-Hydroxyglutamate <=> L-1-Pyrroline-3-hydroxy-5-carboxylate. L-1-Pyrroline-3-hydroxy-5-carboxylate + NAD+ + 2 H2O <=> L-erythro-4-Hydroxyglutamate + NADH + H+ (R04444, EC 1.2.1.88). Catalysed by 1-pyrroline-5-carboxylate dehydrogenase: pruA.
* L-erythro-4-Hydroxyglutamate <=> L-1-Pyrroline-3-hydroxy-5-carboxylate. L-1-Pyrroline-3-hydroxy-5-carboxylate + NADP+ + 2 H2O <=> L-erythro-4-Hydroxyglutamate + NADPH + H+ (R04445, EC 1.2.1.88). Catalysed by 1-pyrroline-5-carboxylate dehydrogenase: pruA.
* L-erythro-4-Hydroxyglutamate <=> L-4-Hydroxyglutamate semialdehyde. L-erythro-4-Hydroxyglutamate + NADH + H+ <=> L-4-Hydroxyglutamate semialdehyde + NAD+ + H2O (R05051, EC 1.2.1.88). Catalysed by 1-pyrroline-5-carboxylate dehydrogenase: pruA.
* Glyoxylate <=> Glycolate. Glycolate + Acceptor <=> Glyoxylate + Reduced acceptor (R00476, EC 1.1.99.14). Catalysed by glycolate dehydrogenase FAD-linked subunit: PET44_12565.
* Hydroxypyruvate <=> 2-Hydroxy-3-oxopropanoate (R01394, EC 5.3.1.22). Catalysed by hydroxypyruvate isomerase: PET44_25695.
* Glycine <=> L-2-Amino-3-oxobutanoic acid. Acetyl-CoA + Glycine <=> CoA + L-2-Amino-3-oxobutanoic acid (R00371, EC 2.3.1.29). Catalysed by glycine C-acetyltransferase: PET44_04645.
* Glycine <=> L-Threonine. L-Threonine <=> Glycine + Acetaldehyde (R00751, EC 4.1.2.48). Catalysed by threonine aldolase: PET44_05040, PET44_31180.
* L-Threonine <=> L-2-Amino-3-oxobutanoic acid. L-Threonine + NAD+ <=> L-2-Amino-3-oxobutanoic acid + NADH + H+ (R01465, EC 1.1.1.103). Catalysed by threonine 3-dehydrogenase: tdh (PET44_04650).
* Acetate <=> Acetyl-CoA. ATP + Acetate + CoA <=> ADP + Acetyl-CoA + Orthophosphate (R00229, EC 6.2.1.13). Catalysed by acetate---CoA ligase (ADP-forming): PET44_14415.
* Acetate <=> Acetyl adenylate. ATP + Acetate <=> Diphosphate + Acetyl adenylate (R00316, EC 6.2.1.1). Catalysed by acetyl-CoA synthetase: acs, PET44_25625.
* Acetyl adenylate <=> Acetyl-CoA. Acetyl adenylate + CoA <=> AMP + Acetyl-CoA (R00236, EC 6.2.1.1). Catalysed by acetyl-CoA synthetase: acs, PET44_25625.
* Acetaldehyde <=> Acetate. Acetaldehyde + NAD+ + H2O <=> Acetate + NADH + H+ (R00710, EC 1.2.1.3). Catalysed by aldehyde dehydrogenase (NAD+): PET44_07460, PET44_10385, PET44_18110, PET44_20305, PET44_26585.
* Acetaldehyde <=> Acetate. Acetaldehyde + NADP+ + H2O <=> Acetate + NADPH + H+ (R00711, EC 1.2.1.-). Catalysed by aldehyde dehydrogenase: PET44_27500.
* Acetyl phosphate <=> Acetate. Acetyl phosphate + H2O <=> Acetate + Orthophosphate (R00317, EC 3.6.1.7). Catalysed by acylphosphatase: PET44_23410.
* Pyruvate <=> (R)-Lactate. (R)-Lactate + Acceptor <=> Pyruvate + Reduced acceptor (R00297, EC 1.1.99.6). Catalysed by D-lactate dehydrogenase: PET44_27610.
* Pyruvate <=> L-Cysteine. L-Cysteine + H2O <=> Hydrogen sulfide + Pyruvate + Ammonia (R00782, EC 4.4.1.1). Catalysed by cystathionine gamma-lyase: PET44_16340.
* L-Cystine <=> Thiocysteine. L-Cystine + H2O <=> Pyruvate + Ammonia + Thiocysteine (R02408, EC 4.4.1.1). Catalysed by cystathionine gamma-lyase: PET44_16340.
* L-Cysteate <=> 3-Sulfopyruvate. L-Cysteate + 2-Oxoglutarate <=> 3-Sulfopyruvate + L-Glutamate (R02433, EC 2.6.1.1). Catalysed by aspartate aminotransferase: PET44_19310; aspartate aminotransferase: PET44_27320.
* D-Alanine <=> D-Alanyl-D-alanine. ATP + 2 D-Alanine <=> ADP + Orthophosphate + D-Alanyl-D-alanine (R01150, EC 6.3.2.4). Catalysed by D-alanine-D-alanine ligase: PET44_23325.
* Pyruvate <=> Mercaptopyruvate. Mercaptopyruvate + Thioredoxin <=> Hydrogen sulfide + Pyruvate + Thioredoxin disulfide (R03105, EC 2.8.1.2). Catalysed by thiosulfate/3-mercaptopyruvate sulfurtransferase: PET44_15250, PET44_21980, PET44_24520.
* L-Cysteine <=> D-Cysteine (R00903, EC 5.1.1.10). Catalysed by amino-acid racemase: PET44_02800.
* Pyruvate <=> Acetate. Pyruvate + Ubiquinone + H2O <=> Acetate + Ubiquinol + CO2 (R03145, EC 1.2.5.1). Catalysed by pyruvate dehydrogenase (quinone): PET44_25410, PET44_31340.
* 3-Sulfinylpyruvate <=> 3-Sulfino-L-alanine. 3-Sulfino-L-alanine + 2-Oxoglutarate <=> 3-Sulfinylpyruvate + L-Glutamate (R02619, EC 2.6.1.1). Catalysed by aspartate aminotransferase: PET44_19310; aspartate aminotransferase: PET44_27320.
* 3-Sulfino-L-alanine <=> Sulfur dioxide. 3-Sulfino-L-alanine <=> L-Alanine + Sulfur dioxide (R00863, EC 4.1.1.12). Catalysed by aspartate 4-decarboxylase: PET44_26555.
* L-Cysteine + [Enzyme]-cysteine <=> [Enzyme]-S-sulfanylcysteine. [Enzyme]-cysteine + L-Cysteine <=> [Enzyme]-S-sulfanylcysteine + L-Alanine (R07460, EC 2.8.1.7). Catalysed by cysteine desulfurase: PET44_09645, PET44_22890.
* 3-Sulfino-L-alanine <=> Hypotaurine. 3-Sulfino-L-alanine <=> Hypotaurine + CO2 (R02466, EC 4.1.1.15). Catalysed by glutamate decarboxylase: PET44_29215.
* Taurine <=> L-Cysteate. L-Cysteate <=> Taurine + CO2 (R01682, EC 4.1.1.15). Catalysed by glutamate decarboxylase: PET44_29215.
* Taurine <=> Sulfoacetaldehyde. Taurine + 2-Oxoglutarate <=> Sulfoacetaldehyde + L-Glutamate (R01684, EC 2.6.1.55). Catalysed by taurine---2-oxoglutarate transaminase: PET44_17095, PET44_17595.
* Mercaptopyruvate <=> L-Cysteine. L-Cysteine + 2-Oxoglutarate <=> Mercaptopyruvate + Glutamate (R00896, EC 2.6.1.1). Catalysed by aspartate aminotransferase: PET44_19310; aspartate aminotransferase: PET44_27320.
* Phosphoenolpyruvate <=> Pyruvate. Nucleoside triphosphate + Pyruvate <=> NDP + Phosphoenolpyruvate (R02320, EC 2.7.1.40). Catalysed by pyruvate kinase: pyk.
* Enolpyruvoyl-2-diphospho-5'-guanosine <=> Dehydro coenzyme F420-0. Enolpyruvoyl-2-diphospho-5'-guanosine + 7,8-Didemethyl-8-hydroxy-5-deazariboflavin <=> GMP + Dehydro coenzyme F420-0 (R12648, EC 2.7.8.28). Catalysed by LPPG:FO 2-phospho-L-lactate transferase: cofD.
* Dehydro coenzyme F420-0 <=> Coenzyme F420-0. Coenzyme F420-0 + FMN <=> Dehydro coenzyme F420-0 + Reduced FMN (R12720, EC 1.3.8.17). Catalysed by dehydro coenzyme F420 reductase / coenzyme F420-0:L-glutamate ligase / coenzyme F420-1:gamma-L-glutamate ligase: PET44_13120.
* Oxaloacetate <=> L-Aspartate. L-Aspartate + H2O + Oxygen <=> Oxaloacetate + Ammonia + Hydrogen peroxide (R00357, EC 1.4.3.16). Catalysed by L-aspartate oxidase: PET44_18355.
* 2-Oxoglutarate <=> Succinyl-CoA. 2-Oxoglutarate + CoA + NAD+ <=> Succinyl-CoA + CO2 + NADH + H+ (R08549, EC 1.2.1.105). Catalysed by dihydrolipoyl dehydrogenase: lpdA; multifunctional 2-oxoglutarate metabolism enzyme: PET44_21945.
* D-Glutamate <=> D-Glutamine. D-Glutamine + H2O <=> D-Glutamate + Ammonia (R01579, EC 3.5.1.2). Catalysed by glutaminase: PET44_18945; phosphoribosylformylglycinamidine synthase subunit PurQ / glutaminase: purQ.
* L-Glutamine <=> D-Glutamine (R00579, EC 5.1.1.10). Catalysed by amino-acid racemase: PET44_02800.
* (3S)-Citramalyl-CoA <=> Itaconyl-CoA. (3S)-Citramalyl-CoA <=> Itaconyl-CoA + H2O (R02491, EC 4.2.1.56). Catalysed by itaconyl-CoA hydratase: PET44_13710.
* trans,trans-Farnesyl diphosphate <=> (1E,4S,5E,7R)-Germacra-1(10),5-dien-11-ol. trans,trans-Farnesyl diphosphate + H2O <=> (1E,4S,5E,7R)-Germacra-1(10),5-dien-11-ol + Diphosphate (R07647, EC 4.2.3.22). Catalysed by germacradienol/geosmin synthase: PET44_25485.
* Succinate semialdehyde <=> 2,4-Dihydroxyhept-2-enedioate. Succinate semialdehyde + Pyruvate <=> 2,4-Dihydroxyhept-2-enedioate (R01647, EC 4.1.2.52). Catalysed by 4-hydroxy-2-oxoheptanedioate aldolase: PET44_35220.

Name of this pathway: Metabolic pathways - Streptomyces goshikiensis
KEGG pathway sgk01100
